One subsystem of Path2Models BMID000000140636, a genome-scale metabolic model of Bacteroides vulgatus (strain ATCC 8482 / DSM 1447 / NCTC 11154): 19 reactions and 28 genes.
The model assigns no subsystems; reactions are grouped by the KEGG pathway of their KEGG reaction, so a group may be only a fragment of its pathway. Arrows are two-way because the pipeline did not curate directions.

- H(+) + H2O + 4-Imidazolone-5-propanoate <=> H(+) + N-formimidoyl-L-glutamate(1-) in the intracellular. 4-imidazolone-5-propanoate amidohydrolase (EC 3.5.2.7), encoded by hutI or MetaCyc_GH96_335_MONOMER.
- L-glutamate + 5-formimidoyltetrahydrofolate(2-) <=> N-formimidoyl-L-glutamate(1-) + (6S)-5,6,7,8-tetrahydrofolate in the intracellular. 5-Formiminotetrahydrofolate:L-glutamate N-formiminotransferase (EC 2.1.2.5, 4.3.1.4), encoded by ftcD.
- H2O + N-formimidoyl-L-glutamate(1-) <=> formamide + L-glutamate in the intracellular. N-Formimino-L-glutamate formiminohydrolase (EC 3.5.3.8), encoded by ftcD.
- 3-(imidazol-4-yl)-2-oxopropyl phosphate(2-) + L-glutamate <=> L-histidinol phosphate(1-) + 2-oxoglutarate in the intracellular. 5-Amino-2-oxopentanoate:2-oxoglutarate aminotransferase (EC 2.6.1.9), encoded by hisC or MetaCyc_GH96_2358_MONOMER or MetaCyc_GH96_3108_MONOMER.
- H(+) + H2O + 4-oxoglutaramate <=> H(+) + NH4(+) + 2-oxoglutarate in the intracellular. R00270, no gene assigned.
- NH4(+) + trans-urocanate <=> L-histidine zwitterion in the intracellular. L-histidine ammonia-lyase (urocanate-forming) (EC 4.3.1.3), encoded by hutH or flxA or MetaCyc_GH96_337_MONOMER or MetaCyc_GH96_1008_MONOMER.
- H2O + L-histidinal + NAD(+) <=> 2 H(+) + NADH(2-) + L-histidine zwitterion in the intracellular. L-histidinal:NAD+ oxidoreductase (EC 1.1.1.23), encoded by hisD or MetaCyc_GH96_2357_MONOMER.
- H(+) + S-adenosyl-L-homocysteine + N(pros)-methyl-L-histidine <=> L-histidine zwitterion + S-adenosyl-L-methionine in the intracellular. S-adenosyl-L-methionine:L-histidine N-methyltransferase (EC 2.1.1.-), encoded by BVU_RS18895.
- H(+) + L-histidine zwitterion <=> CO(2) + histaminium in the intracellular. L-histidine carboxy-lyase (histamine-forming) (EC 4.1.1.22, 4.1.1.28), encoded by MetaCyc_GH96_328_MONOMER.
- H(+) + NADH(2-) + L-histidinal <=> L-histidinol(1+) + NAD(+) in the intracellular. L-Histidinol:NAD+ oxidoreductase (EC 1.1.1.23), encoded by hisD or MetaCyc_GH96_2357_MONOMER.
- L-histidinol(1+) + phosphate <=> L-histidinol phosphate(1-) + H2O in the intracellular. L-Histidinol-phosphate phosphohydrolase (EC 3.1.3.15), encoded by hisB or MetaCyc_GH96_2359_MONOMER.
- H(+) + D-erythro-1-(imidazol-4-yl)glycerol 3-phosphate(2-) + 5-amino-1-(5-phospho-D-ribosyl)imidazole-4-carboxamide(2-) + L-glutamate <=> 5-[(5-phospho-1-deoxy-D-ribulos-1-ylimino)methylamino]-1-(5-phospho-D-ribosyl)imidazole-4-carboxamide + L-glutamine zwitterion in the intracellular. R04558 (EC 2.4.2.-, 4.1.3.-), encoded by hisF or hisH or MetaCyc_GH96_3841_MONOMER or MetaCyc_GH96_3843_MONOMER.
- 1-(5-phospho-D-ribosyl)-5-[(5-phospho-D-ribosylamino)methylideneamino]imidazole-4-carboxamide(4-) <=> 5-[(5-phospho-1-deoxy-D-ribulos-1-ylimino)methylamino]-1-(5-phospho-D-ribosyl)imidazole-4-carboxamide in the intracellular. N-(5'-Phospho-D-ribosylformimino)-5-amino-1- (5''-phospho-D-ribosyl)-4-imidazolecarboxamide ketol-isomerase (EC 5.3.1.16), encoded by hisA or MetaCyc_GH96_3842_MONOMER.
- H(+) + 4-Imidazolone-5-propanoate <=> H(+) + H2O + trans-urocanate in the intracellular. 4,5-Dihydro-4-oxo-5-imidazolepropanoate hydro-lyase (EC 4.2.1.49), encoded by BVU_RS01700 or MetaCyc_GH96_332_MONOMER.
- ATP + 5-phosphoribosyl diphosphate <=> diphosphate(3-) + 1-(5-phospho-D-ribosyl)-ATP in the intracellular. 1-(5-phospho-D-ribosyl)-ATP:diphosphate phospho-alpha-D-ribosyl-transferase (EC 2.4.2.17), encoded by hisG or MetaCyc_GH96_2356_MONOMER.
- H(+) + diphosphate(3-) + 1-(5-phosphoribosyl)-5'-AMP <=> 1-(5-phospho-D-ribosyl)-ATP + H2O in the intracellular. Phosphoribosyl-ATP pyrophosphohydrolase (EC 3.6.1.31), encoded by hisIE or MetaCyc_GH96_3844_MONOMER.
- 3-(imidazol-4-yl)-2-oxopropyl phosphate(2-) + H2O <=> D-erythro-1-(imidazol-4-yl)glycerol 3-phosphate(2-) in the intracellular. D-erythro-1-(Imidazol-4-yl)glycerol 3-phosphate hydro-lyase (EC 4.2.1.19), encoded by hisB or MetaCyc_GH96_2359_MONOMER.
- 1-(5-phospho-D-ribosyl)-5-[(5-phospho-D-ribosylamino)methylideneamino]imidazole-4-carboxamide(4-) <=> 1-(5-phosphoribosyl)-5'-AMP + H2O in the intracellular. 1-(5-phospho-D-ribosyl)-AMP 1,6-hydrolase (EC 3.5.4.19), encoded by hisIE or MetaCyc_GH96_3844_MONOMER.
- H(+) + H2O + 4-Imidazolone-5-propanoate <=> H(+) + formyl-isoglutamine in the intracellular. R04282, no gene assigned.

Genes: ftcD, hutI, MetaCyc_GH96_335_MONOMER, BVU_RS01700, MetaCyc_GH96_332_MONOMER, hutH, flxA, MetaCyc_GH96_337_MONOMER, MetaCyc_GH96_1008_MONOMER, hisG, MetaCyc_GH96_2356_MONOMER, hisD, MetaCyc_GH96_2357_MONOMER, hisB, MetaCyc_GH96_2359_MONOMER, hisC, MetaCyc_GH96_2358_MONOMER, MetaCyc_GH96_3108_MONOMER, hisA, MetaCyc_GH96_3842_MONOMER, hisIE, MetaCyc_GH96_3844_MONOMER, hisF, hisH, MetaCyc_GH96_3841_MONOMER, MetaCyc_GH96_3843_MONOMER, BVU_RS18895, MetaCyc_GH96_328_MONOMER

Subsystem: Histidine metabolism